A KEGG organism pathway
Organism: Diprion similis (Eukaryotes > Animals > Insects > Hymenoptera)
The steps and any description are KEGG's general ones. This genome's genes are matched to them by orthology.

Reactions
Sulfate => Adenylyl sulfate. ATP + Sulfate <=> Diphosphate + Adenylyl sulfate (R00529, EC 2.7.7.4). Catalysed by 3'-phosphoadenosine 5'-phosphosulfate synthase: Papss (124415927).
Adenylyl sulfate => 3'-Phosphoadenylyl sulfate. ATP + Adenylyl sulfate <=> ADP + 3'-Phosphoadenylyl sulfate (R00509, EC 2.7.1.25). Catalysed by 3'-phosphoadenosine 5'-phosphosulfate synthase: Papss.

The pathway described above: Sulfur cycle - Diprion similis
KEGG pathway dsm01320
Class: Pathway map
